Starch and sucrose metabolism in Anaerobutyricum hallii (metagenomic species pangenome msp_0050)
Subsystem of Gut microbiome atlas model msp_0050, a genome-scale metabolic model of Anaerobutyricum hallii (metagenomic species pangenome msp_0050). It holds 21 reactions.
The model file names no subsystems; reactions are grouped by the subsystem or pathway that their identifiers have in BiGG, VMH, KEGG or MetaCyc, so a group may be only a fragment of its pathway.

reaction | equation | compartment | EC | gene rule | PMID
rxn00020: beta-D-Glucoside glucohydrolase | H2O + CELB => 2 beta-D-Glucose | cytosol | 3.2.1.21 | - | -
rxn00222: 1,4-beta-D-Glucan glucohydrolase | H2O + CELB => 2 D-Glucose | cytosol | 3.2.1.74, 3.2.1.21 | - | -
rxn01132: Maltose:orthophosphate 1-beta-D-glucosyltransferase | Phosphate + H+ + Maltose <=> D-Glucose + beta-D-Glucose 1-phosphate | cytosol | 2.4.1.8 | - | -
rxn01966: alpha,alpha-Trehalose:orthophosphate beta-D-glucosyltransferase | Phosphate + H+ + TRHL <=> D-Glucose + beta-D-Glucose 1-phosphate | cytosol | 2.4.1.64 | - | -
rxn08126: Amylomaltase (maltotriose) | Maltose + Amylotriose <=> D-Glucose + Maltotetraose | cytosol | 2.4.1.25 | - | -
rxn08127: Amylomaltase (maltotetraose) | Maltose + Maltotetraose <=> D-Glucose + Maltopentaose | cytosol | 2.4.1.25 | - | -
rxn08128: Amylomaltase (maltopentaose) | Maltose + Maltopentaose <=> D-Glucose + Maltohexaose | cytosol | 2.4.1.25 | - | -
rxn01967: beta-D-Glucose 1-phosphate 1,6-phosphomutase | beta-D-Glucose 1-phosphate <=> beta-D-Glucose 6-phosphate | cytosol | 5.4.2.6 | - | -
rxn00577: Sucrose:orthophosphate alpha-D-glucosyltransferase | Phosphate + H+ + Sucrose <=> D-Fructose + Glucose-1-phosphate | cytosol | 2.4.1.7 | - | -
rxn00695: ATP:alpha-D-glucose-1-phosphate adenyltransferase | ATP + Glucose-1-phosphate <=> PPi + ADPglucose | cytosol | 2.7.7.27 | - | -
rxn00702: CTP:D-glucose-1-phosphate cytidylyltransferase | CTP + Glucose-1-phosphate <=> PPi + CDP-glucose | cytosol | 2.7.7.33 | - | -
rxn06096: 1,4-alpha-D-Glucan:orthophosphate alpha-D-glucosyltransferase | Phosphate + H+ + Starch <=> Glucose-1-phosphate + Amylose | cytosol | 2.4.1.1 | - | -
rxn01007: UDP-D-glucuronate carboxy-lyase | H+ + UDPglucuronate <=> CO2 + UDP-xylose | cytosol | 4.1.1.35 | - | -
rxn01008: UDPglucuronate 4-epimerase | UDPglucuronate <=> UDPgalacturonate | cytosol | 5.1.3.6 | - | -
rxn05899: Protein-N(pai)-phosphohistidine:sugar N(pai)-phosphotransferase | H+ + Sucrose + Protein N-pros-phosphohistidine => 6-Phosphosucrose + Protein histidine | cytosol | 2.7.1.69 | - | -
rxn02760: Sucrose 6-phosphate fructohydrolase | H2O + 6-Phosphosucrose => D-glucose-6-phosphate + D-Fructose | cytosol | 3.2.1.26 | - | -
rxn06316: Cyclomaltodextrin dextrin-hydrolase (decyclizing) | H2O + Cyclomaltodextrin => Maltodextrin | cytosol | 3.2.1.54 | - | -
rxn06403: D-Glucoside glucohydrolase | H2O + D-Glucoside => D-Glucose + ROH | cytosol | 3.2.1.21 | - | -
rxn11965 | H+ + TRHL + Protein N-pros-phosphohistidine => Trehalose 6-phosphate + Protein histidine | cytosol | 2.7.1.69 | - | -
rxn06097: 1,4-alpha-D-Glucan maltohydrolase | Starch => 4 D-Glucose + Maltose | cytosol | 3.2.1.2 | - | -
rxn00022: alpha-D-Glucoside glucohydrolase | H2O + Maltose => 2 D-Glucose | cytosol | 3.2.1.20 | - | -